Cardiolipin Biosynthesis CL(i-12:0/i-14:0/i-18:0/19:0) (SMP0502315)

Organism: Mus musculus
Category: Metabolite Pathway / Metabolic

Summary
Cardiolipin (CL) is an important component of the inner mitochondrial membrane where it constitutes about 20% of the total lipid composition. It is essential for the optimal function of numerous enzymes that are involved in mitochondrial energy metabolism (Wikipedia). Cardiolipin biosynthesis occurs mainly in the mitochondria, but there also exists an alternative synthesis route for CDP-diacylglycerol that takes place in the endoplasmic reticulum. This second route may supplement this pathway. All membrane-localized enzymes are coloured dark green in the image. First, dihydroxyacetone phosphate (or glycerone phosphate) from glycolysis is used by the cytosolic enzyme glycerol-3-phosphate dehydrogenase [NAD(+)] to synthesize sn-glycerol 3-phosphate. Second, the mitochondrial outer membrane enzyme glycerol-3-phosphate acyltransferase esterifies an acyl-group to the sn-1 position of sn-glycerol 3-phosphate to form 1-acyl-sn-glycerol 3-phosphate (lysophosphatidic acid or LPA). Third, the enzyme 1-acyl-sn-glycerol-3-phosphate acyltransferase converts LPA into phosphatidic acid (PA or 1,2-diacyl-sn-glycerol 3-phosphate) by esterifying an acyl-group to the sn-2 position of the glycerol backbone. PA is then transferred to the inner mitochondrial membrane to continue cardiolipin synthesis. Fourth, magnesium-dependent phosphatidate cytidylyltransferase catalyzes the conversion of PA into CDP-diacylglycerol. Fifth, CDP-diacylglycerol--glycerol-3-phosphate 3-phosphatidyltransferase synthesizes phosphatidylglycerophosphate (PGP). Sixth, phosphatidylglycerophosphatase and protein-tyrosine phosphatase dephosphorylates PGP to form phosphatidylglycerol (PG). Last, cardiolipin synthase catalyzes the synthesis of cardiolipin by transferring a phosphatidyl group from a second CDP-diacylglycerol to PG. It requires a divalent metal cation cofactor.

Reactions among these elements
1. Dihydroxyacetone phosphate + NADH => Glycerol 3-phosphate + NAD; catalyst: Glycerol-3-phosphate dehydrogenase [NAD(+)], cytoplasmic (Gpd1)
2. Isododecanoyl-CoA + Glycerol 3-phosphate => Coenzyme A + LysoPA(i-12:0/0:0); catalyst: Glycerol-3-phosphate acyltransferase
3. LysoPA(i-12:0/0:0) + Isotetradecanoyl-CoA => PA(i-12:0/i-14:0) + Coenzyme A; catalyst: 1-Acyl-sn-glycerol-3-phosphate acyltransferase epsilon
4. Cytidine triphosphate + PA(i-12:0/i-14:0) => Pyrophosphate + CDP-DG(i-12:0/i-14:0); catalyst: Phosphatidate cytidylyltransferase 2
5. CDP-DG(i-12:0/i-14:0) + Glycerol 3-phosphate => PGP(i-12:0/i-14:0) + Cytidine monophosphate; catalyst: CDP-diacylglycerol--glycerol-3-phosphate 3-phosphatidyltransferase, mitochondrial

Proteins
Glycerol-3-phosphate dehydrogenase [NAD(+)], cytoplasmic (Gpd1, P13707); Glycerol-3-phosphate dehydrogenase [NAD(+)], cytoplasmic (Gpd1, Q5DTS5); 1-Acyl-sn-glycerol-3-phosphate acyltransferase epsilon (Agpat5, Q9D1E8); 1-acyl-sn-glycerol-3-phosphate acyltransferase epsilon (Agpat5, Q8CGN6); Phosphatidate cytidylyltransferase 2 (Cds2, Q99L43); Phosphatidate cytidylyltransferase 2 (Cds2, Q6NSU1); CDP-diacylglycerol--glycerol-3-phosphate 3-phosphatidyltransferase, mitochondrial (Pgs1, Q8BHF7); CDP-diacylglycerol--glycerol-3-phosphate 3-phosphatidyltransferase, mitochondrial (Pgs1, Q8R4R7); Phosphatidylglycerophosphatase and protein-tyrosine phosphatase 1 (Ptpmt1, Q66GT5); Phosphatidylglycerophosphatase and protein-tyrosine phosphatase 1 (Ptpmt1, Q9D622); Glycerol-3-phosphate acyltransferase; Cardiolipin synthase

Genes in the diagram
Gpam, Crls1

Metabolites
CDP-DG(i-12:0/i-14:0); Coenzyme A; Cytidine monophosphate; Cytidine triphosphate; Dihydroxyacetone phosphate; Glycerol 3-phosphate; Hydrogen Ion; Isododecanoyl-CoA; Isotetradecanoyl-CoA; LysoPA(i-12:0/0:0); NAD; NADH; PA(i-12:0/i-14:0); PG(16:0/16:0); PGP(i-12:0/i-14:0); Phosphate; Pyrophosphate; Water

References
PMID 3027100, PMID 3755721, PMID 3015943, PMID 1721057, PMID 16682971, PMID 16141072